A KEGG organism pathway
Organism: Lactococcus lactis subsp. cremoris SK11 (Prokaryotes > Bacteria > Bacilli > Lactococcus)
Genes are placed on KEGG's reference pathway by orthology. The organism may not use every step.

## Genes
  LACR_0534: Cysteine sulfinate desulfinase/cysteine desulfurase related enzyme [K04487; EC 2.8.1.7]
  LACR_0895: tRNA (5-methylaminomethyl-2-thiouridylate)-methyltransferase [K00566; EC 2.8.1.13]

Name of this pathway: Sulfur relay system - Lactococcus lactis subsp. cremoris SK11
KEGG pathway llc04122
Class: Genetic Information Processing > Folding, sorting and degradation
